AGORA2 Pseudomonas fluorescens Q2 87: Propanoate metabolism
Organism: Pseudomonas fluorescens Q2 87
7 reactions and 21 genes.
Reactions are grouped by the subsystem they have in other AGORA2 strains.

1. Acetoacetyl Coenzyme A:Acetate Coa-Transferase, EC 6.2.1.16
   Acetoacetate + ATP + CoA → Acetoacetyl-CoA + AMP + Diphosphate  (cytoplasm)
   Genes: PFLQ2_RS20675 or PFLQ2_RS11435 or ((PFLQ2_RS07220 or PFLQ2_RS11725 or PFLQ2_RS13415 or PFLQ2_RS11765 or PFLQ2_RS23800 or PFLQ2_RS11775 or PFLQ2_RS18895 or PFLQ2_RS07225 or PFLQ2_RS15075 or PFLQ2_RS09420 or PFLQ2_RS11755 or PFLQ2_RS18900 or PFLQ2_RS20675) and PFLQ2_RS10695)

2. Acetate Coenzyme A Ligase (ADP-Forming), EC 6.2.1.13
   ATP + CoA + Propionate → ADP + phosphate + Propanoyl-CoA  (cytoplasm)
   Genes: (PFLQ2_RS21480 or PFLQ2_RS04920) and unknown gene

3. 2-Methylcitrate Synthase, EC 2.3.3.5
   H2O + Oxaloacetate + Propanoyl-CoA → 2-methylcitrate(3-) + CoA + H+  (cytoplasm)
   Genes: PFLQ2_RS19595

4. 2-methylcitrate dehydratase, EC 4.2.1.79
   2-methylcitrate(3-) → (Z)-but-2-ene-1,2,3-tricarboxylate + H2O  (cytoplasm)
   Genes: PFLQ2_RS19590

5. 2-methylisocitrate dehydratase, EC 4.2.1.99
   (Z)-but-2-ene-1,2,3-tricarboxylate + H2O → (2S,3R)-3-hydroxybutane-1,2,3-tricarboxylate  (cytoplasm)

6. methylisocitrate lyase, EC 4.1.3.30
   (2S,3R)-3-hydroxybutane-1,2,3-tricarboxylate ⇌ Pyruvate + Succinate  (cytoplasm)
   Genes: PFLQ2_RS19600

7. Phosphate acetyltransferase, EC 2.3.1.8
   phosphate + Propanoyl-CoA → CoA + Propanoyl phosphate  (cytoplasm)
   Genes: PFLQ2_RS23475

Genes: PFLQ2_RS20675, PFLQ2_RS11435, PFLQ2_RS07220, PFLQ2_RS11725, PFLQ2_RS13415, PFLQ2_RS11765, PFLQ2_RS23800, PFLQ2_RS11775, PFLQ2_RS18895, PFLQ2_RS07225, PFLQ2_RS15075, PFLQ2_RS09420, PFLQ2_RS11755, PFLQ2_RS18900, PFLQ2_RS10695, PFLQ2_RS21480, PFLQ2_RS04920, PFLQ2_RS19590, PFLQ2_RS19600, PFLQ2_RS19595, PFLQ2_RS23475